Isolated in Homo sapiens
Subsystem of blankName (saracardoso/Metabolic_Models), a genome-scale metabolic model of Homo sapiens. It holds 21 reactions and 474 genes.

1. MAR08643, EC 3.1.1.1, 3.1.1.84, 3.1.1.56
   cocaine + H2O → benzoate + ecgonine-methyl ester + H+  (cytosol)
   Genes: CES5A or CES3 or CES2 or CES1 Closed in the default model.

2. MAR08645, EC 3.1.1.84
   cocaine + H2O → benzoate + ecgonine-methyl ester + H+  (endoplasmic reticulum)
   Genes: CES2

3. MAR09465, EC 3.2.1.10
   H2O + isomaltose → 2 glucose  (extracellular)
   Genes: SI
   Evidence: PMID 17194452 Closed in the default model.

4. MAR09474, EC 2.1.1.6
   hippurate + SAM → H+ + O-methylhippurate + SAH  (cytosol)
   Genes: COMT or LRRC51 or TOMT
   Evidence: PMID 4436409 Closed in the default model.

5. MAR09483, EC 3.4.21.59
   2 H2O + kinetensin → kinetensin 1-3 + kinetensin 4-8 + leucine  (extracellular)
   Genes: TPSD1 or TPSAB1 or TPSB2
   Evidence: PMID 1800960 Closed in the default model.

6. MAR09801, EC 2.7.1.81
   GTP + L-hydroxylysine ⇌ GDP + 5-Phosphonooxy-L-lysine  (cytosol)
   Genes: HYKK

7. MAR09807, EC 4.2.3.134
   H2O + 5-Phosphonooxy-L-lysine → 2-aminoadipate 6-semialdehyde + H+ + NH3 + Pi  (cytosol)
   Genes: PHYKPL

8. MAR09556, EC 3.2.1.23
   H2O + lactose-6-phosphate → lactose + Pi  (extracellular)
   Genes: LCT and GLB1L and GLB1 and TMPPE
   Evidence: PMID 3109378 Closed in the default model.

9. MAR09561
   H2O + retinyl palmitate → H+ + palmitate + retinol  (extracellular)
   Genes: CLPS
   Evidence: PMID 10769148, 8017323

10. MAR09571, EC 2.3.2.2
   gamma-glutamyl-beta-cyanoalanine + H2O → glutamate + H+ + L-3-cyanoalanine  (extracellular)
   Genes: GGT5 or GGT1 or GGTLC2 or GGT7 or GGT2P or GGT6 or GGTLC3
   Evidence: PMID 1968061 Closed in the default model.

11. MAR09572, EC 2.3.2.2
   glutamate + 2 H+ + L-3-cyanoalanine → CO2 + gamma-glutamyl-3-aminopropiononitrile + H2O  (extracellular)
   Genes: GGT5 or GGT1 or GGTLC2 or GGT7 or GGT2P or GGT6 or GGTLC3
   Evidence: PMID 1968061 Closed in the default model.

12. Formation of Alanylalanine (MAR09798), EC 6.3.2.4
   ATP + 2 D-alanine → ADP + H+ + Pi + D-alanyl-D-alanine  (cytosol) Closed in the default model.

13. Hydrolysis of Alanylalanine (MAR06861)
   H2O + D-alanyl-D-alanine → 2 alanine  (cytosol)
   Genes: CNDP2 or CNDP1
   Evidence: PMID 6993048, 4652039, 4919261, 20178671, 12473676 Closed in the default model.

14. MAR09488, EC 2.7.11.19
   2 [phosphorylase B] + 4 ATP → [phosphorylase A] + 4 ADP  (cytosol)
   Genes: (PHKA1 and PHKB and PHKG1) or PHKA2 or CALM2 or PHKG2 or CALM3 or CALM1 Closed in the default model.

15. MAR09489, EC 3.1.3.17
   [phosphorylase A] + 4 H2O → 2 [phosphorylase B] + 4 H+ + 4 Pi  (cytosol) Closed in the default model.

16. MAR09493, EC 2.7.11.18
   MAM00190c + ATP → [myosin light chain]-phosphate + ADP  (cytosol)
   Genes: MYLK or MYLK2 or OBSL1 or MYLK3 or MYLK4 Closed in the default model.

17. MAR09494, EC 3.1.3.53
   [myosin light chain]-phosphate + H2O → MAM00190c + H+ + Pi  (cytosol) Closed in the default model.

18. MAR09516, EC 3.1.3.43
   [pyruvate dehydrogenase (acetyl transferring)]-phosphate + H2O → [pyruvate dehydrogenase (acetyl transferring)] + Pi  (cytosol)
   Genes: PDP1 or PDP2

19. MAR09517, EC 2.7.11.2
   [pyruvate dehydrogenase (acetyl transferring)] + ATP → [pyruvate dehydrogenase (acetyl transferring)]-phosphate + ADP + H+  (cytosol)
   Genes: PDK4 or PDK2 or PDK3 or PDK1

20. MAR09577, EC 2.7.11.1, 2.7.11.8, 2.7.11.9, 2.7.11.10, 2.7.11.11, 2.7.11.12, 2.7.11.13, 2.7.11.17, 2.7.11.21, 2.7.11.22, 2.7.11.24, 2.7.11.25, 2.7.11.30, 2.7.12.1, 2.7.12.2
   [protein] + ATP → ADP + phosphoprotein  (cytosol)
   Genes: (TGFBR1 and TGFBR2) or (IKBKB and CHUK) or (TRPM7 and TRPM6) or (CSNK2A2 and CSNK2A1) or (CDK8 and CDK19) or (RAF1 and BRAF) or CAMKK1 or PRKAR2B or MAP3K14 or MAP3K9 or CDKL3 or MARK4 or CDKL5 or CAMK1G or CDK11A or DYRK4 or MAP4K3 or MAP4K5 or CLK1 or PRKCH or VRK2 or MAP2K3 or DAPK2 or TRIO or MAPK9 or EIF2AK2 or CDK14 or CAMK2B or RIOK2 or CDK17 or WNK1 or HIPK2 or PKN2 or MAP2K4 or SLK or PRKCQ or CDK13 or PRKCZ or ROCK1 or MAST4 or MAPK6 or TESK2 or CSNK2A2 or CAMK2A or MAP4K4 or RPS6KA2 or MYO3B or PRKACA or RPS6KA6 or SPEG or MARK2 or STK10 or MAP3K13 or NUAK1 or MARK3 or MAP2K7 or PAK3 or ARAF or MKNK1 or MOK or STK17B or ULK2 or MAP3K4 or MAST2 or EIF2AK1 or NLK or AURKA or MAPKAPK5 or IRAK3 or MAP3K20 or MAP3K1 or MYO3A or SRPK1 or CDC7 or MAST3 or MKNK2 or MAPK1 or CDKL1 or VRK1 or RPS6KA5 or SGK2 or STK4 or CSNK2A1 or PAK5 or RIOK3 or PIM2 or CDK16 or STK24 or MAPK3 or SGK3 or RIPK2 or STK3 or MAP4K1 or DMPK or VRK3 or AURKC or DYRK1B or AKT2 or PRKD2 or MAST1 or CDK6 or PRKAG2 or LIMK1 or TESK1 or MAPK8 or BMPR1A or MAP3K8 or RPS6KB1 or PRKAR1A or MAP2K6 or MAPK10 or HIPK3 or CAMKK2 or MAK or MAPK14 or STK38 or CILK1 or PRP4K or TTK or CERT1 or CLK4 or CSNK1A1 or PRKAR2A or NEK11 or MAPKAPK3 or ACVR2B or NEK4 or ACVR1 or STK16 or PASK or STK25 or PRKD3 or AAK1 or MARK1 or AKT3 or CDK18 or NEK2 or RPS6KA1 or STK11 or SGK1 or NEK6 or NEK9 or MASTL or ACVR2A or CIT or PKN1 or CDK2 or ACVR1C or RIOK1 or GTF2F1 or STK35 or WNK4 or PRKCG or MAP2K2 or DYRK2 or PKMYT1 or EIF2AK4 or RIPK3 or PRKCSH or STK33 or PAK4 or MAP3K10 or PNCK or LATS1 or PRKAB2 or PRKAA1 or DSTYK or DCLK1 or CSNK1G2 or CDK7 or IRAK2 or CAMK1 or ROCK2 or ERN2 or STK26 or TAOK3 or SRPK2 or MAP3K7 or AMHR2 or CDK4 or ACVR1B or NEK3 or RPS6KC1 or CDK9 or PIM1 or RIPK1 or NEK1 or MAP2K5 or PAK6 or CDK15 or PRKG2 or BMPR1B or BMP2K or CDKL2 or ACVRL1 or MAP3K12 or TSSK4 or ULK3 or PDPK1 or MINK1 or CSNK1D or MAPK4 or HUNK or AKT1 or PLK4 or MAP3K6 or PRKACB or DYRK3 or MAP3K21 or CDC42BPA or CAMK2D or PLK2 or MYLK4 or TLK2 or CASK or TAF1 or PSKH2 or CAMK2G or PAK1 or ATM or CHEK1 or TAOK2 or LATS2 or CSNK1G3 or NEK7 or UHMK1 or CAMK4 or STK32B or PRKCA or LRRK1 or TNIK or TTN or CDK20 or MAPK13 or BUB1B or SMG1 or DYRK1A or PINK1 or PSKH1 or KALRN or PKN3 or BRSK1 or TAOK1 or SIK3 or NEK8 or RPS6KA4 or PRKAA2 or TSSK3 or MAPKAPK2 or HIPK1 or STK36 or NUAK2 or PRKCI or SNRK or PRKCD or STK17A or CDK5 or FASTK or PRKACG or WNK2 or MELK or STK32C or ILK or WEE1 or MAPK7 or PRKCB or PLK1 or CDK12 or DAPK3 or ULK4 or MAP4K2 or PBK or MLKL or MAP2K1 or CSNK1G1 or STK32A or BUB1 or MAP3K2 or SIK2 or CDK1 or DCLK2 or PRKCE or CDC42BPG or EIF2AK3 or TP53RK or MOS or OXSR1 or MAP3K11 or PLK3 or BRSK2 or ATR or RPS6KB2 or CLK2 or ULK1 or RPS6KA3 or TSSK6 or ERN1 or GAK or AURKB or CLK3 or CSNK1A1L or PAK2 or MAP3K15 or MAPK15 or LMTK1 or LIMK2 or CAMK1D or RIPK4 or TBK1 or CHEK2 or PRKX or IRAK1 or PRKD1 or SRPK3 or CDK10 or MAPK11 or PRKG1 or BCR or MAPK12 or PRKAR1B or SBK1 or LRRK2 or STK31 or PIK3R4 or WNK3 or DAPK1 or NEK5 or MAP3K5 or IRAK4 or PIM3 or TLK1 or STK39 or CDC42BPB or MAP3K3 or BMPR2 or WHR1 or CSNK2B or CDKL4 or TSSK2 or STK38L or TSSK1B or CSNK1E or WEE2 or CDK11B or CDK3 or PRKDC or IKBKE Closed in the default model.

21. MAR09578, EC 3.1.3.16
   H2O + phosphoprotein → [protein] + H+ + Pi  (cytosol)
   Genes: (PPP3CA and PPP3R1) or (PPP2R1A and PPP2CA) or (PPP2CB and PPP2R1A and PPP2R2A) or PPP5C or PHLPP2 or CTDP1 or PPP2R3A or PPP2R2C or DUSP13B or DUSP12 or PHLPP1 or SSH1 or PPEF1 or PPM1F or CDKN3 or PPM1A or PPP3CB or DUSP3 or PTPMT1 or DUSP16 or EPM2A or DUSP22 or PPM1G or PPP6C or PPP1R3C or DUSP1 or DUSP4 or PPP3CC or RPAP2 or STYXL1 or DUSP9 or PPP1R1B or ILKAP or DUSP26 or PPP1R1A or PPP2R1B or PPM1B or DUSP5 or DUSP6 or SSH2 or DUSP10 or DUSP11 or CTDSP1 or CTDSPL or DUSP15 or PPP4C or PPP1R3A or PPEF2 or PPP2R2B or DUSP2 or DUSP23 or SSU72 or DUSP19 or PPM1K or DUSP7 or PPM1M or UBLCP1 or DUSP18 or PPP2R3B or PPM1D or PPP1CA or SSH3 or PPM1E or CTDSP2 or PPP1R2 or DUSP8 or PPP1CC or PPP3R2 or DUSP28 or DUSP29 or DUSP21 or STYXL2 or PPP1CB or PGAM5 or DUSP14 Closed in the default model.